Glutamate metabolism in Staphylococcus capitis subsp capitis AYP1020
Subsystem of EMBL GEMs Staphylococcus capitis subsp capitis AYP1020, a genome-scale metabolic model of Staphylococcus capitis subsp capitis AYP1020. It holds 3 reactions and 5 genes.
The model file names no subsystems; reactions are grouped by the subsystem or pathway that their identifiers have in BiGG, VMH, KEGG or MetaCyc, so a group may be only a fragment of its pathway.

- ATP + L-Glutamate + Ammonium → ADP + L-Glutamine + H+ + Phosphate in the cytosol. Glutamine synthetase (EC 6.3.1.2), encoded by WP_002433573.1.
- 2-Oxoglutarate + L-Glutamine + H+ + NADH → 2 L-Glutamate + NAD+ in the cytosol. Glutamate synthase  NADH2 (EC 1.4.1.14), encoded by (WP_047796680.1 and WP_047797015.1) or (WP_047797014.1 and WP_047797015.1).
- L-Glutamate + H2O + NAD+ → 2-Oxoglutarate + H+ + NADH + Ammonium in the cytosol. Glutamate dehydrogenase  NAD (EC 1.4.1.4), encoded by WP_023350604.1.